1950527.0 (lanl/friendlyNets): Glycine, serine and threonine metabolism
Organism: Bacteroidales bacterium UBA3834
21 reactions and 29 genes.
The model file names no subsystems; reactions are grouped by the subsystem or pathway that their identifiers have in BiGG, VMH, KEGG or MetaCyc, so a group may be only a fragment of its pathway.

1. ATP:L-aspartate 4-phosphotransferase, EC 2.7.2.4
   ATP + L-Aspartate <-> 4-Phospho-L-aspartate + ADP  (cytosol)
   Genes: MDA3821410.1 or MDA3822485.1

2. L-Aspartate-4-semialdehyde:NADP+ oxidoreductase (phosphorylating), EC 1.2.1.11
   NADPH + H+ + 4-Phospho-L-aspartate -> NADP + Phosphate + L-Aspartate4-semialdehyde  (cytosol)
   Genes: MDA3821473.1 or MDA3822846.1

3. O-phospho-L-serine phosphohydrolase, EC 3.1.3.3
   phosphoserine + H2O -> Phosphate + L-Serine  (cytosol)
   Genes: MDA3823340.1

4. L-serine ammonia-lyase, EC 4.2.1.13, 4.3.1.17, 4.3.1.19
   L-Serine -> NH3 + Pyruvate  (cytosol)
   Genes: MDA3823943.1 and MDA3823943.1

5. 5,10-Methylenetetrahydrofolate:glycine hydroxymethyltransferase, EC 2.1.2.1
   H2O + Glycine + 5-10-Methylenetetrahydrofolate <-> Tetrahydrofolate + L-Serine  (cytosol)
   Genes: MDA3821436.1 or MDA3824309.1 or MDA3821913.1

6. L-serine hydro-lyase [adding 1-C-(indol-3-yl)glycerol 3-phosphate; L-tryptophan and glyceraldehyde-3-phosphate-forming], EC 4.2.1.20
   L-Serine + Indoleglycerol phosphate -> H2O + L-Tryptophan + Glyceraldehyde3-phosphate  (cytosol)
   Genes: MDA3823157.1 and MDA3823156.1

7. L-serine hydro-lyase (adding homocysteine; L-cystathionine-forming), EC 4.2.1.22
   L-Serine + Homocysteine -> (2R)-2-azaniumyl-4-{[(2R)-2-azaniumyl-2-carboxylatoethyl]sulfanyl}butanoate + H2O  (cytosol)

8. CYSTAGLY-RXN
   H2O + (2R)-2-azaniumyl-4-{[(2R)-2-azaniumyl-2-carboxylatoethyl]sulfanyl}butanoate -> NH3 + L-Cysteine + 2-Oxobutyrate  (cytosol)

9. S-aminomethyldihydrolipoylprotein:(6S)-tetrahydrofolate aminomethyltransferase (ammonia-forming), EC 2.1.2.10
   Tetrahydrofolate + S-Aminomethyldihydrolipoylprotein -> NH3 + 5-10-Methylenetetrahydrofolate + Dihydrolipolprotein  (cytosol)
   Genes: MDA3822613.1

10. dihydrolipoylprotein:NAD+ oxidoreductase, EC 1.8.1.4
   Dihydrolipolprotein + NAD <-> Lipoylprotein + NADH + H+  (cytosol)
   Genes: MDA3822126.1

11. glycine:lipoylprotein oxidoreductase (decarboxylating and acceptor-aminomethylating), EC 1.4.4.2
   Glycine + H+ + Lipoylprotein -> S-Aminomethyldihydrolipoylprotein + CO2  (cytosol)
   Genes: MDA3821599.1 or MDA3823447.1 or MDA3823714.1

12. O-phospho-L-homoserine phosphate-lyase (adding water;L-threonine-forming), EC 4.2.3.1, 4.2.99.2
   O-Phospho-L-homoserine + H2O -> Phosphate + L-Threonine  (cytosol)
   Genes: MDA3823918.1

13. L-Threonine:NAD+ oxidoreductase, EC 1.1.1.103
   NAD + L-Threonine <-> L-2-Amino-acetoacetate + NADH + H+  (cytosol)
   Genes: MDA3821747.1

14. L-threonine acetaldehyde-lyase (glycine-forming), EC 4.1.2.5
   L-Threonine <-> Glycine + Acetaldehyde  (cytosol)
   Genes: MDA3821038.1

15. L-Allothreonine acetaldehyde-lyase, EC 4.1.2.48, 4.1.2.49, 4.1.2.5
   L-Allothreonine <-> Glycine + Acetaldehyde  (cytosol)
   Genes: MDA3821038.1

16. Acetyl-CoA:glycine C-acetyltransferase, EC 2.3.1.29
   Acetyl-CoA + Glycine -> CoA + L-2-Amino-acetoacetate  (cytosol)
   Genes: MDA3821746.1

17. Succinyl-CoA:glycine C-succinyl-transferase(decarboxylating), EC 2.3.1.37
   Glycine + H+ + Succinyl-CoA -> CoA + CO2 + 5-Aminolevulinate  (cytosol)

18. 3-Phospho-D-glycerate:NAD+ 2-oxidoreductase, EC 1.1.1.95
   NAD + 3-Phosphoglycerate <-> 3-Phosphonooxypyruvate + NADH + H+  (cytosol)
   Genes: MDA3823120.1 or MDA3823592.1

19. 3-Phosphoserine:2-oxoglutarate aminotransferase, EC 2.6.1.52
   2-Oxoglutarate + phosphoserine <-> L-Glutamate + 3-Phosphonooxypyruvate  (cytosol)
   Genes: MDA3823593.1

20. L-cystathionine cysteine-lyase (deaminating; 2-oxobutanoate-forming), EC 4.4.1.1
   Cystathionine + H2O -> NH3 + L-Cysteine + 2-Oxobutyrate  (cytosol)
   Genes: MDA3823041.1

21. choline dehydrogenase, EC 1.1.1.1
   NAD + Choline <-> Betaine aldehyde + NADH + H+  (cytosol)
   Genes: MDA3822232.1 or MDA3821900.1 or MDA3821302.1 or MDA3823332.1 or MDA3824282.1

Genes: MDA3823943.1, MDA3822126.1, MDA3821410.1, MDA3822485.1, MDA3821436.1, MDA3824309.1, MDA3821913.1, MDA3821473.1, MDA3822846.1, MDA3823340.1, MDA3823918.1, MDA3821599.1, MDA3823447.1, MDA3823714.1, MDA3823120.1, MDA3823592.1, MDA3822613.1, MDA3821747.1, MDA3823041.1, MDA3821038.1, MDA3822232.1, MDA3821900.1, MDA3821302.1, MDA3823332.1, MDA3824282.1, MDA3823157.1, MDA3823156.1, MDA3821746.1, MDA3823593.1